Biosynthesis of unsaturated fatty acids in Streptococcus pneumoniae serotype 2 (strain D39 / NCTC 7466)
Subsystem of Path2Models BMID000000140491, a genome-scale metabolic model of Streptococcus pneumoniae serotype 2 (strain D39 / NCTC 7466). It holds 5 reactions and 5 genes.
The model assigns no subsystems; reactions are grouped by the KEGG pathway of their KEGG reaction, so a group may be only a fragment of its pathway. Arrows are two-way because the pipeline did not curate directions.

- H2O + (2E)-Octadecenoyl-[acp] <=> 3-Hydroxyoctadecanoyl-[acp] in the intracellular. R07764 (EC 4.2.1.134), encoded by SPD_0387. KEGG R07764.
- H(+) + 3-Oxostearoyl-[acp] + NADPH <=> 3-Hydroxyoctadecanoyl-[acp] + NADP(+) in the intracellular. R07763 (EC 1.1.1.100), encoded by SPD_0384 or SPD_0695. KEGG R07763.
- H(+) + 3-oxooctadecanoyl-CoA(4-) + NADPH <=> 3-hydroxyoctadecanoyl-CoA(4-) + NADP(+) in the intracellular. R07759 (EC 1.1.1.-, 1.1.1.211, 1.1.1.330), encoded by SPD_0384 or SPD_0695. KEGG R07759.
- CO(2) + 3-Oxostearoyl-[acp] + holo-[acyl-carrier protein] <=> carboxyacetyl-[acyl-carrier protein] + palmitoyl-[acyl-carrier protein] in the intracellular. R07762 (EC 2.3.1.179, 2.3.1.199, 2.3.1.41), encoded by SPD_0385. KEGG R07762.
- H(+) + NADH(2-) + (2E)-Octadecenoyl-[acp] <=> Octadecanoyl-[acyl-carrier protein] + NAD(+) in the intracellular. R07765 (EC 1.3.1.93), encoded by SPD_0382. KEGG R07765.